Cardiolipin Biosynthesis CL(18:0/18:2(9Z,12Z)/18:4(6Z,9Z,12Z,15Z)/20:4(5Z,8Z,11Z,14Z)) (SMP0650135)

Organism: Rattus norvegicus
Category: Metabolite Pathway / Metabolic

Summary:
Cardiolipin (CL) is an important component of the inner mitochondrial membrane where it constitutes about 20% of the total lipid composition. It is essential for the optimal function of numerous enzymes that are involved in mitochondrial energy metabolism (Wikipedia). Cardiolipin biosynthesis occurs mainly in the mitochondria, but there also exists an alternative synthesis route for CDP-diacylglycerol that takes place in the endoplasmic reticulum. This second route may supplement this pathway. All membrane-localized enzymes are coloured dark green in the image. First, dihydroxyacetone phosphate (or glycerone phosphate) from glycolysis is used by the cytosolic enzyme glycerol-3-phosphate dehydrogenase [NAD(+)] to synthesize sn-glycerol 3-phosphate. Second, the mitochondrial outer membrane enzyme glycerol-3-phosphate acyltransferase esterifies an acyl-group to the sn-1 position of sn-glycerol 3-phosphate to form 1-acyl-sn-glycerol 3-phosphate (lysophosphatidic acid or LPA). Third, the enzyme 1-acyl-sn-glycerol-3-phosphate acyltransferase converts LPA into phosphatidic acid (PA or 1,2-diacyl-sn-glycerol 3-phosphate) by esterifying an acyl-group to the sn-2 position of the glycerol backbone. PA is then transferred to the inner mitochondrial membrane to continue cardiolipin synthesis. Fourth, magnesium-dependent phosphatidate cytidylyltransferase catalyzes the conversion of PA into CDP-diacylglycerol. Fifth, CDP-diacylglycerol--glycerol-3-phosphate 3-phosphatidyltransferase synthesizes phosphatidylglycerophosphate (PGP). Sixth, phosphatidylglycerophosphatase and protein-tyrosine phosphatase dephosphorylates PGP to form phosphatidylglycerol (PG). Last, cardiolipin synthase catalyzes the synthesis of cardiolipin by transferring a phosphatidyl group from a second CDP-diacylglycerol to PG. It requires a divalent metal cation cofactor.